One subsystem of Model Exported from COBRA Toolbox (emilpaulitz/PCM), a genome-scale metabolic model of an organism or community that the file does not name: 4 reactions and 5 genes.

reaction | equation | compartment | EC | gene rule | PMID
acyl-CoA:1-acyl-sn-glycerol-3-phosphate 2-O-acyltransferase | CoA + Phosphatidate → 1-Acyl-sn-glycerol 3-phosphate + Acyl-CoA | chloroplast | 2.3.1.51 | LOC112278702 | -
ATP:glycerol 3-phosphotransferase | Adenosine 5-triphosphate + Glycerol ⇌ Adenosine 5-diphosphate + H+, proton + sn-Glycerol 3-phosphate | chloroplast | 2.7.1.30 | Potri.009G122300 or Potri.003G030900 | -
UDP-sulfoquinovose synthase | UDP-Glucose + H+, proton + Sulfite → H2O, water + UDP-6-sulfoquinovose | chloroplast | 3.13.1.1 | LOC112287615 | -
D-glyceraldehyde:NAD+ oxidoreductase | H2O, water + NAD+ + D-Glyceraldehyde → NADH + 2 H+, proton + Glycerate | chloroplast | 1.2.1.3 | LOC112295892 | -

Subsystem: glycerolipid metabolism